One subsystem of Lactobacillus crispatus strain ATCC 33820 (Tjmoutinho/Lactobacillus), a genome-scale metabolic model of Lactobacillus crispatus: 9 reactions and 4 genes.
The model file names no subsystems; reactions are grouped by the subsystem or pathway that their identifiers have in BiGG, VMH, KEGG or MetaCyc, so a group may be only a fragment of its pathway.

1. ATP:pantothenate 4'-phosphotransferase, EC 2.7.1.33
   ATP + PAN ⇌ ADP + H+ + 4-phosphopantothenate  (cytosol)
   Genes: 47770__SBML_DOT@SBML_DOT__peg_._176 or 47770__SBML_DOT@SBML_DOT__peg_._176

2. (R)-4'-Phosphopantothenate:L-cysteine ligase, EC 6.3.2.5
   CTP + L-Cysteine + 4-phosphopantothenate → PPi + CMP + 2 H+ + (R)-4'-Phosphopantothenoyl-L-cysteine  (cytosol)
   Genes: 47770__SBML_DOT@SBML_DOT__peg_._89

3. ATP:pantothenate 4'-phosphotransferase, EC 2.7.1.33
   ATP + N-Pantothenoylcysteine ⇌ ADP + H+ + (R)-4'-Phosphopantothenoyl-L-cysteine  (cytosol)
   Genes: 47770__SBML_DOT@SBML_DOT__peg_._176

4. N-[(R)-4'-Phosphopantothenoyl]-L-cysteine carboxy-lyase, EC 4.1.1.36
   H+ + (R)-4'-Phosphopantothenoyl-L-cysteine → CO2 + Phosphopantetheine  (cytosol)
   Genes: 47770__SBML_DOT@SBML_DOT__peg_._89 and 47770__SBML_DOT@SBML_DOT__peg_._89

5. ATP:pantetheine-4'-phosphate adenylyltransferase, EC 2.7.7.3
   ATP + Phosphopantetheine ⇌ PPi + Dephospho-CoA  (cytosol)
   Genes: 47770__SBML_DOT@SBML_DOT__peg_._1706

6. ATP:dephospho-CoA 3'-phosphotransferase, EC 2.7.1.24
   ATP + Dephospho-CoA → ADP + CoA + H+  (cytosol)
   Genes: 47770__SBML_DOT@SBML_DOT__peg_._1641

7. ATP:pantothenate 4'-phosphotransferase, EC 2.7.1.33, 2.7.1.34
   ATP + Pantetheine ⇌ ADP + H+ + Phosphopantetheine  (cytosol)
   Genes: 47770__SBML_DOT@SBML_DOT__peg_._176

8. (R)-4'-Phosphopantothenate:L-cysteine ligase, EC 6.3.2.5, 6.3.2.51
   ATP + L-Cysteine + 4-phosphopantothenate → PPi + AMP + 2 H+ + (R)-4'-Phosphopantothenoyl-L-cysteine  (cytosol)
   Genes: 47770__SBML_DOT@SBML_DOT__peg_._89

9. CoA:apo-[acyl-carrier-protein] pantetheinephosphotransferase, EC 2.7.8.-, 2.7.8.7
   CoA + apo-ACP → Adenosine 3-5-bisphosphate + ACP  (cytosol)

Subsystem: Pantothenate and CoA biosynthesis